Cyanoamino acid metabolism in Yersinia pestis (strain Pestoides F)
Subsystem of Path2Models BMID000000141510, a genome-scale metabolic model of Yersinia pestis (strain Pestoides F). It holds 10 reactions and 9 genes.
The model assigns no subsystems; reactions are grouped by the KEGG pathway of their KEGG reaction, so a group may be only a fragment of its pathway. Arrows are two-way because the pipeline did not curate directions.

1. 5,10-Methylenetetrahydrofolate:glycine hydroxymethyltransferase (MNXR2619_i), EC 2.1.2.1
   (6R)-5,10-methylenetetrahydrofolate + H2O + glycine <-> L-serine + (6S)-5,6,7,8-tetrahydrofolate  (intracellular)
   Genes: YPDSF_2251 or YPDSF_0607

2. (5-Glutamyl)-peptide:amino-acid 5-glutamyltransferase (MNXR41383_i), EC 2.3.2.2
   H2O + gamma-Glutamyl-beta-cyanoalanine <-> H(+) + 3-cyano-L-alaninate + L-glutamate  (intracellular)
   Genes: YPDSF_2831

3. gamma-Glutamyl-beta-aminopropiononitrile amidohydrolase (MNXR59575_i), EC 2.3.2.2
   H2O + gamma-glutamyl-beta-aminopropiononitrile <-> β-aminopropionitrile + L-glutamate  (intracellular)
   Genes: YPDSF_2831

4. RXN-5341.c (MNXR22682_i), EC 3.2.1.21
   H2O + linamarin <-> beta-D-glucose + 2-hydroxy-2-methylpropanenitrile  (intracellular)
   Genes: YPDSF_0401 or YPDSF_2692

5. RXN-9674.c (MNXR23958_i), EC 3.2.1.21
   beta-D-glucose + (2R)-2-hydroxy-2-methylbutanenitrile <-> lotaustralin + H2O  (intracellular)
   Genes: YPDSF_0401 or YPDSF_2692

6. RXN-9588.c (MNXR12066_i), EC 3.2.1.-, 3.2.1.21
   H2O + dhurrin <-> beta-D-glucose + (S)-4-hydroxymandelonitrile  (intracellular)
   Genes: YPDSF_0401 or YPDSF_2692

7. amygdalin beta-glucosidase (MNXR8496_i), EC 3.2.1.117, 3.2.1.21
   H2O + (R)-amygdalin <-> (R)-prunasin + D-glucopyranose  (intracellular)
   Genes: YPDSF_0401 or YPDSF_2692

8. (R)-Prunasin beta-D-glucohydrolase (MNXR8497_i), EC 3.2.1.118, 3.2.1.21
   H2O + (R)-prunasin <-> mandelonitrile + D-glucopyranose  (intracellular)
   Genes: YPDSF_0401 or YPDSF_2692

9. L-aspartate:ammonia ligase (AMP-forming) (MNXR844_i), EC 6.3.1.1, 6.3.5.4
   H(+) + diphosphate(3-) + AMP + L-asparagine zwitterion <-> NH4(+) + ATP + L-aspartate(1-)  (intracellular)
   Genes: YPDSF_3902 or YPDSF_0973 or YPDSF_2309 or YPDSF_2630

10. L-Asparagine amidohydrolase (MNXR842_i), EC 3.5.1.1, 3.5.1.38, 3.5.5.4
   NH4(+) + L-aspartate(1-) <-> L-asparagine zwitterion + H2O  (intracellular)
   Genes: YPDSF_0973 or YPDSF_2309 or YPDSF_2630 or YPDSF_3902